One subsystem of SRR9206389.asm1 (Gibbons-Lab/2021_microbiome_course_data), a genome-scale metabolic model of an organism or community that the file does not name: 4 reactions and 3 genes.
The model file names no subsystems; reactions are grouped by the subsystem or pathway that their identifiers have in BiGG, VMH, KEGG or MetaCyc, so a group may be only a fragment of its pathway.

1. Aminoacetaldehyde oxidation
   Aminoacetaldehyde + H2O + Nicotinamide adenine dinucleotide <-> Glycine + 2 H+ + Nicotinamide adenine dinucleotide - reduced  (cytosol)

2. Adenosine 5'-phosphosulfate reductase;, EC 1.8.4.10
   Adenosine 5'-phosphosulfate + Reduced thioredoxin -> AMP + 2 H+ + Sulfite + Oxidized thioredoxin  (cytosol)
   Genes: k141_50_45 or k141_67_219

3. Metanesulfonate reductase  NADPH2, EC 1.8.2.2
   Methanethiol + 3 H2O + 3 Nicotinamide adenine dinucleotide phosphate <-> 4 H+ + Methanesulfonate + 3 Nicotinamide adenine dinucleotide phosphate - reduced  (cytosol)

4. Sulfite reductase (menaquinol) periplasmic
   2 H+ [periplasm] + 3 Menaquinol 8 [cytosol] + Sulfite [periplasm] -> 3 H2O [periplasm] + Hydrogen sulfide [periplasm] + 3 Menaquinone 8 [cytosol]
   Genes: k141_66_13

Subsystem: Sulfur metabolism